B_producta (DriesClose/Validation-PaRMMoSaHN): sitosterol degradation to androstenedione
Organism: an organism or community that the file does not name
22 reactions and 2 genes.

1. Succinyl-CoA:acetyl-CoA C-acyltransferase, EC 2.3.1.9, 2.3.1.16
   CoA + 3-Oxoadipyl-CoA => Acetyl-CoA + Succinyl-CoA  (cytosol)
   Genes: OCPOBL_18985

2. acetyl-CoA:propanoyl-CoA 2-C-acetyltransferase, EC 2.3.1.9, 2.3.1.16
   Acetyl-CoA + Propionyl-CoA <=> CoA + 2-Methylacetoacetyl-CoA  (cytosol)
   Genes: OCPOBL_18985

3. butanoyl-CoA:acetyl-CoA C-butanoyltransferase, EC 2.3.1.9, 2.3.1.16
   Acetyl-CoA + Butyryl-CoA <=> CoA + 3-Oxohexanoyl-CoA  (cytosol)
   Genes: OCPOBL_18985

4. Octanoyl-CoA:acetyl-CoA C-acyltransferase, EC 2.3.1.9, 2.3.1.16
   Acetyl-CoA + Octanoyl-CoA <=> CoA + 3-Oxodecanoyl-CoA  (cytosol)
   Genes: OCPOBL_18985

5. myristoyl-CoA:acetylCoA C-myristoyltransferase, EC 2.3.1.9, 2.3.1.16
   Acetyl-CoA + Myristoyl-CoA <=> CoA + 3-Oxopalmitoyl-CoA  (cytosol)
   Genes: OCPOBL_18985

6. Decanoyl-CoA:acetyl-CoA C-acyltransferase, EC 2.3.1.9, 2.3.1.16
   Acetyl-CoA + Decanoyl-CoA <=> CoA + 3-Oxododecanoyl-CoA  (cytosol)
   Genes: OCPOBL_18985

7. Hexanoyl-CoA:acetyl-CoA C-acyltransferase, EC 2.3.1.9, 2.3.1.16
   Acetyl-CoA + Hexanoyl-CoA <=> CoA + 3-Oxooctanoyl-CoA  (cytosol)
   Genes: OCPOBL_18985

8. rxn03796, EC 2.3.1.9, 2.3.1.16
   CoA + Benzoyl acetyl-CoA <=> H+ + Acetyl-CoA + Benzoyl-CoA  (cytosol)
   Genes: OCPOBL_18985

9. Acyl-CoA:acetyl-CoA C-acyltransferase, EC 2.3.1.9, 2.3.1.16
   Acetyl-CoA + Acyl-CoA <=> CoA + 3-Oxoacyl-CoA  (cytosol)
   Genes: OCPOBL_18985

10. Lauroyl-CoA:acetyl-CoA C-acyltransferase, EC 2.3.1.9, 2.3.1.16
   Acetyl-CoA + Lauroyl-CoA <=> CoA + 3-Oxotetradecanoyl-CoA  (cytosol)
   Genes: OCPOBL_18985

11. rxn07681, EC 2.3.1.9, 2.3.1.16
   Acetyl-CoA + OPC6-CoA <=> CoA + 3-Oxo-OPC8-CoA  (cytosol)
   Genes: OCPOBL_18985

12. rxn07685, EC 2.3.1.9, 2.3.1.16
   Acetyl-CoA + OPC4-CoA <=> CoA + 3-Oxo-OPC6-CoA  (cytosol)
   Genes: OCPOBL_18985

13. rxn07689, EC 2.3.1.9, 2.3.1.16
   Acetyl-CoA + (+)-7-Isojasmonic acid CoA <=> CoA + 3-Oxo-OPC4-CoA  (cytosol)
   Genes: OCPOBL_18985

14. rxn07727, EC 2.3.1.9, 2.3.1.16
   Acetyl-CoA + (4Z,7Z,10Z,13Z,16Z,19Z)-Docosahexaenoyl-CoA <=> CoA + (6Z,9Z,12Z,15Z,18Z,21Z)-3-Oxotetracosahexa-6,9,12,15,18,21-enoyl-CoA  (cytosol)
   Genes: OCPOBL_18985

15. rxn07743, EC 2.3.1.9, 2.3.1.16
   Acetyl-CoA + (4Z,7Z,10Z,13Z,16Z)-Docosapentaenoyl-CoA <=> CoA + (6Z,9Z,12Z,15Z,18Z)-3-Oxotetracosapenta-6,9,12,15,18-enoyl-CoA  (cytosol)
   Genes: OCPOBL_18985

16. 7-methyl-3-oxo-6-octenoyl-CoA:acetyl-CoA C-acyltransferase, EC 2.3.1.9, 2.3.1.16
   CoA + 7-Methyl-3-oxo-6-octenoyl-CoA <=> Acetyl-CoA + 5-Methylhex-4-enoyl-CoA  (cytosol)
   Genes: OCPOBL_18985

17. 3-methylcrotonyl-CoA:acetyl-CoA C-acyltransferase, EC 2.3.1.9, 2.3.1.16
   CoA + 5-Methyl-3-oxo-4-hexenoyl-CoA <=> H+ + Acetyl-CoA + Dimethylacryloyl-CoA  (cytosol)
   Genes: OCPOBL_18985

18. 3-ketoacyl-CoA thiolase, EC 2.3.1.9, 2.3.1.16
   CoA + 3-Oxostearoyl-CoA => H+ + Acetyl-CoA + Palmitoyl-CoA  (cytosol)
   Genes: OCPOBL_18985

19. 3alpha,7alpha,12alpha-trihydroxy-5beta-cholanoyl-CoA:propanoyl-CoA C-acyltransferase, EC 2.3.1.176, 2.3.1.154
   Propionyl-CoA + Choloyl-CoA <=> CoA + 3alpha,7alpha,12alpha-Trihydroxy-5beta-24-oxocholestanoyl-CoA  (cytosol)
   Genes: OCPOBL_18830

20. acetyl-CoA C-acyltransferase, putative / 3-ketoacyl-CoA thiolase, putative, EC 2.3.1.9, 2.3.1.16
   CoA + 3alpha,7alpha-Dihydroxy-5beta-24-oxocholestanoyl-CoA => Propionyl-CoA + Chenodeoxyglycocholoyl-CoA  (cytosol)
   Genes: OCPOBL_18985

21. 4,8,12-Trimethyltridecanoyl-CoA:propanoyl-CoA C2-4,8,12-trimethyltridecanoyltransferase, EC 2.3.1.176, 2.3.1.154
   Propionyl-CoA + 4,8,12-Trimethyltridecanoyl-CoA <=> CoA + 3-Oxopristanoyl-CoA  (cytosol)
   Genes: OCPOBL_18830

22. Propanoyl-CoA:acetyl-CoA C-acyltransferase, EC 2.3.1.176, 2.3.1.154
   Propionyl-CoA + Chenodeoxycholoyl-CoA <=> CoA + 3alpha,7alpha-Dihydroxy-5beta-24-oxocholestanoyl-CoA  (cytosol)
   Genes: OCPOBL_18830

Genes: OCPOBL_18985, OCPOBL_18830